Lipoic acid metabolism in Bacillus thuringiensis HD-771
Subsystem of Path2Models BMID000000142203, a genome-scale metabolic model of Bacillus thuringiensis HD-771. It holds 4 reactions and 3 genes.
The model assigns no subsystems; reactions are grouped by the KEGG pathway of their KEGG reaction, so a group may be only a fragment of its pathway. Arrows are two-way because the pipeline did not curate directions.

1. octanoyl-[acp]:sulfur sulfurtransferase, EC 2.8.1.8
   2 5'-deoxyadenosine + 2 L-methionine zwitterion + Lipoyl-[acp] <-> 2 S-adenosyl-L-methionine + 2 a sulfur acceptor + octanoyl-[acyl-carrier protein]  (intracellular)
   Genes: BTG_23980

2. protein N6-(octanoyl)lysine:sulfur sulfurtransferase, EC 2.8.1.8
   2 5'-deoxyadenosine + 2 L-methionine zwitterion + a [lipoyl-carrier protein] N6-lipoyl-L-lysine <-> 2 S-adenosyl-L-methionine + Protein N6-(octanoyl)lysine + 2 a sulfur acceptor  (intracellular)
   Genes: BTG_23980

3. R07771, EC 2.7.7.63
   AMP + a [lipoyl-carrier protein] N6-lipoyl-L-lysine <-> lipoyl-AMP(1-) + apoprotein  (intracellular)
   Genes: BTG_15520 or BTG_28350

4. ATP:lipoate adenylyltransferase, EC 2.7.7.63
   H(+) + lipoate + ATP <-> diphosphate(3-) + lipoyl-AMP(1-)  (intracellular)
   Genes: BTG_15520 or BTG_28350

Genes: BTG_23980, BTG_15520, BTG_28350